Cardiolipin Biosynthesis CL(8:0/11:0/14:0/18:2(9Z,11Z)) (SMP0667534)

Organism: Rattus norvegicus
Category: Metabolite Pathway / Metabolic
Propagated by homology from SMP0226630

Summary:
Cardiolipin (CL) is an important component of the inner mitochondrial membrane where it constitutes about 20% of the total lipid composition. It is essential for the optimal function of numerous enzymes that are involved in mitochondrial energy metabolism (Wikipedia). Cardiolipin biosynthesis occurs mainly in the mitochondria, but there also exists an alternative synthesis route for CDP-diacylglycerol that takes place in the endoplasmic reticulum. This second route may supplement this pathway. All membrane-localized enzymes are coloured dark green in the image. First, dihydroxyacetone phosphate (or glycerone phosphate) from glycolysis is used by the cytosolic enzyme glycerol-3-phosphate dehydrogenase [NAD(+)] to synthesize sn-glycerol 3-phosphate. Second, the mitochondrial outer membrane enzyme glycerol-3-phosphate acyltransferase esterifies an acyl-group to the sn-1 position of sn-glycerol 3-phosphate to form 1-acyl-sn-glycerol 3-phosphate (lysophosphatidic acid or LPA). Third, the enzyme 1-acyl-sn-glycerol-3-phosphate acyltransferase converts LPA into phosphatidic acid (PA or 1,2-diacyl-sn-glycerol 3-phosphate) by esterifying an acyl-group to the sn-2 position of the glycerol backbone. PA is then transferred to the inner mitochondrial membrane to continue cardiolipin synthesis. Fourth, magnesium-dependent phosphatidate cytidylyltransferase catalyzes the conversion of PA into CDP-diacylglycerol. Fifth, CDP-diacylglycerol--glycerol-3-phosphate 3-phosphatidyltransferase synthesizes phosphatidylglycerophosphate (PGP). Sixth, phosphatidylglycerophosphatase and protein-tyrosine phosphatase dephosphorylates PGP to form phosphatidylglycerol (PG). Last, cardiolipin synthase catalyzes the synthesis of cardiolipin by transferring a phosphatidyl group from a second CDP-diacylglycerol to PG. It requires a divalent metal cation cofactor.

References:
PMID 15057822, PMID 22673903, PMID 15489334, PMID 15632090